# De Novo Triacylglycerol Biosynthesis TG(10:0/a-17:0/21:0) (SMP0158787, PW160456)

Organism: Bos taurus
Category: Metabolite Pathway / Metabolic
Propagated by homology from SMP0031989

## Description
A triglyceride (TG, triacylglycerol, TAG, or triacylglyceride) is an ester derived from glycerol and three fatty acids. Triglycerides are the main constituents of body fat in humans and other animals, as well as vegetable fat. They are also present in the blood to enable the bidirectional transference of adipose fat and blood glucose from the liver, and are a major component of human skin oils. (Wikipedia) De novo biosynthesis of triglycerides is also known as the phosphatidic acid pathway, and it is mainly associated with the liver and adipose tissue. All membrane-localized enzymes are coloured dark green in the image. First, dihydroxyacetone phosphate (or glycerone phosphate) from glycolysis is used by the cytosolic enzyme glycerol-3-phosphate dehydrogenase [NAD(+)] to synthesize sn-glycerol 3-phosphate. Second, the mitochondrial outer membrane enzyme glycerol-3-phosphate acyltransferase esterifies an acyl-group to the sn-1 position of sn-glycerol 3-phosphate to form 1-acyl-sn-glycerol 3-phosphate (lysophosphatidic acid or LPA). The next three steps are localized to the endoplasmic reticulum membrane. The enzyme 1-acyl-sn-glycerol-3-phosphate acyltransferase converts LPA into phosphatidic acid (1,2-diacyl-sn-glycerol 3-phosphate) by esterifying an acyl-group to the sn-2 position of the glycerol backbone. Next, magnesium-dependent phosphatidate phosphatase catalyzes the conversion of phosphatidic acid into diacylglycerol. Last, the enzyme diacylglycerol O-acyltransferase synthesizes triacylglycerol from diacylglycerol and a fatty acyl-CoA.

## Reactions among these elements
1. Dihydroxyacetone phosphate + NADH => Glycerol 3-phosphate + NAD; enzyme: Glycerol-3-phosphate dehydrogenase [NAD(+)], cytoplasmic (GPD1)
2. Decanoyl-CoA + Glycerol 3-phosphate => Coenzyme A + LysoPA(10:0/0:0); enzyme: Glycerol-3-phosphate acyltransferase (GNPAT), glycerol-3-phosphate acyltransferase
3. LysoPA(10:0/0:0) + Anteisoheptadecanoyl-CoA => Coenzyme A + PA(10:0/a-17:0); enzyme: 1-Acyl-sn-glycerol-3-phosphate acyltransferase (AGPAT1)
4. PA(10:0/a-17:0) + Water => DG(10:0/a-17:0/0:0) + Phosphate; enzyme: Phosphatidate phosphatase
5. DG(10:0/a-17:0/0:0) + Heneicosanoyl-CoA => TG(10:0/a-17:0/21:0) + Coenzyme A; enzyme: Diacylglycerol O-acyltransferase

## Proteins
Glycerol-3-phosphate dehydrogenase [NAD(+)], cytoplasmic (GPD1, Q5EA88)

## Metabolites
Anteisoheptadecanoyl-CoA; Coenzyme A; Decanoyl-CoA; DG(10:0/a-17:0/0:0); Dihydroxyacetone phosphate; Glycerol 3-phosphate; Heneicosanoyl-CoA; Hydrogen Ion; LysoPA(10:0/0:0); NAD; NADH; PA(10:0/a-17:0); Phosphate; TG(10:0/a-17:0/21:0); Water

## References
PMID 16305752, PMID 16276094, PMID 11860120, PMID 19393038, PMID 11827942, PMID 12077321